# Phosphatidylcholine Biosynthesis PC(20:5(5Z,8Z,11Z,14Z,17Z)/18:1(11Z)) (PW151975)

Organism: Bos taurus
Category: Metabolic
Propagated by homology from PW015643

## Summary
Phosphatidylcholines (PC) are a class of phospholipids that incorporate a phosphocholine headgroup into a diacylglycerol backbone. They are the most abundant phospholipid in eukaryotic cell membranes and has both structural and signalling roles. In eukaryotes, there exist two phosphatidylcholine biosynthesis pathways: the Kennedy pathway and the methylation pathway. The Kennedy pathway begins with the direct phosphorylation of free choline into phosphocholine followed by conversion into CDP-choline and subsequently phosphatidylcholine. It is the major synthesis route in animals. The methylation pathway involves the 3 successive methylations of phosphatidylethanolamine to form phosphatidylcholine. The first reaction of the Kennedy pathway involves the cytosol-localized enzyme choline/ethanolamine kinase catalyzing the conversion of choline into phosphocholine. Second, choline-phosphate cytidylyltransferase, localized to the endoplasmic reticulum membrane, catalyzes the conversion of phosphocholine to CDP-choline. Last, choline/ethanolaminephosphotransferase catalyzes phosphatidylcholine biosynthesis from CDP-choline. It requires either magnesium or manganese ions as cofactors. A parallel Kennedy pathway forms phosphatidylethanolamine from ethanolamine - the only difference being a different enzyme, ethanolamine-phosphate cytidylyltransferase, catalyzing the second step. Phosphatidylethanolamine is also synthesized from phosphatidylserine in the mitochondrial membrane by phosphatidylserine decarboxylase. Phosphatidylethanolamine funnels into the methylation pathway in which phosphatidylethanolamine N-methyltransferase (PEMT) then catalyzes three sequential N-methylation steps to convert phosphatidylethanolamine to phosphatidylcholine. PEMT uses S-adenosyl-L-methionine as a methyl donor.

## Proteins
Ethanolamine-phosphate cytidylyltransferase (PCYT2, Q5EA75); Phosphatidylethanolamine N-methyltransferase (PEMT, Q7YRH6); Choline-phosphate cytidylyltransferase; Choline/ethanolamine kinase; Choline/EthanolaminePhosphoTransferase

## Genes in the diagram
CHKA, CHPT1

## Metabolites
Adenosine diphosphate; Adenosine triphosphate; Carbon dioxide; CDP-Choline; CDP-ethanolamine; Choline; Cytidine monophosphate; Cytidine triphosphate; DG(20:5(5Z,8Z,11Z,14Z,17Z)/18:1(11Z)/0:0); Ethanolamine; Hydrogen Ion; O-Phosphoethanolamine; PC(20:5(5Z,8Z,11Z,14Z,17Z)/18:1(11Z)); PE(20:5(5Z,8Z,11Z,14Z,17Z)/18:1(11Z)); PE-NMe(20:5(5Z,8Z,11Z,14Z,17Z)/18:1(11Z)); PE-NMe2(20:5(5Z,8Z,11Z,14Z,17Z)/18:1(11Z)); Phosphorylcholine; PS(20:5(5Z,8Z,11Z,14Z,17Z)/18:1(11Z)); Pyrophosphate; S-Adenosylhomocysteine; S-Adenosylmethionine

## Reactions among these elements
1. Ethanolamine + Adenosine triphosphate => O-Phosphoethanolamine + Adenosine diphosphate + Hydrogen Ion; catalyst: Choline/ethanolamine kinase
2. Cytidine triphosphate + O-Phosphoethanolamine => Pyrophosphate + CDP-ethanolamine; catalyst: Ethanolamine-phosphate cytidylyltransferase (PCYT2)
3. CDP-ethanolamine + DG(20:5(5Z,8Z,11Z,14Z,17Z)/18:1(11Z)/0:0) => Cytidine monophosphate + PE(20:5(5Z,8Z,11Z,14Z,17Z)/18:1(11Z)); catalyst: Choline/ethanolaminephosphotransferase
4. S-Adenosylmethionine + PE(20:5(5Z,8Z,11Z,14Z,17Z)/18:1(11Z)) => S-Adenosylhomocysteine + PE-NMe(20:5(5Z,8Z,11Z,14Z,17Z)/18:1(11Z)); catalyst: Phosphatidylethanolamine N-methyltransferase
5. PE-NMe(20:5(5Z,8Z,11Z,14Z,17Z)/18:1(11Z)) + S-Adenosylmethionine => PE-NMe2(20:5(5Z,8Z,11Z,14Z,17Z)/18:1(11Z)) + S-Adenosylhomocysteine; catalyst: Phosphatidylethanolamine N-methyltransferase
6. S-Adenosylmethionine + PE-NMe2(20:5(5Z,8Z,11Z,14Z,17Z)/18:1(11Z)) => S-Adenosylhomocysteine + PC(20:5(5Z,8Z,11Z,14Z,17Z)/18:1(11Z)); catalyst: Phosphatidylethanolamine N-methyltransferase
7. Choline + Adenosine triphosphate => Phosphorylcholine + Adenosine diphosphate; catalyst: Choline/ethanolamine kinase
8. Phosphorylcholine + Cytidine triphosphate + Hydrogen Ion => CDP-Choline + Pyrophosphate; catalyst: Choline-phosphate cytidylyltransferase (PCYT2)
9. CDP-Choline + DG(20:5(5Z,8Z,11Z,14Z,17Z)/18:1(11Z)/0:0) => Cytidine monophosphate + Hydrogen Ion + PC(20:5(5Z,8Z,11Z,14Z,17Z)/18:1(11Z)); catalyst: Choline/ethanolaminephosphotransferase
10. Phosphorylcholine => CDP-Choline; catalyst: Choline-phosphate cytidylyltransferase A (PCYT2)
11. PS(20:5(5Z,8Z,11Z,14Z,17Z)/18:1(11Z)) => PE(20:5(5Z,8Z,11Z,14Z,17Z)/18:1(11Z)) + Carbon dioxide; catalyst: Phosphatidylserine decarboxylase